1610491.6 (emmamglass/ProbioticsAndWomensHealth): genome-scale metabolic model of Lampropedia cohaerens
File 1610491.6.sbml in the GitHub repository emmamglass/ProbioticsAndWomensHealth.

The model has 1227 reactions, 1314 metabolites and 1035 genes. Metabolites by compartment: cytosol 1268, extracellular 46.
The model file names no subsystems; reactions are grouped by the subsystem or pathway that their identifiers have in BiGG, VMH, KEGG or MetaCyc, so a group may be only a fragment of its pathway.

Subsystems (reactions, genes):
- Reactions with no subsystem: 101, 130
- Purine metabolism: 78, 115
- Pyrimidine metabolism: 52, 55
- Exchange and demand reactions: 47, 0
- Fatty acid biosynthesis: 42, 28
- Transport: 40, 0
- Arginine and proline metabolism: 33, 36
- Glycerophospholipid metabolism: 27, 21
- Porphyrin and chlorophyll metabolism: 25, 35
- Cysteine and methionine metabolism: 24, 29
- Glycine, serine and threonine metabolism: 23, 30
- Glycolysis / Gluconeogenesis: 23, 37
- Nicotinate and nicotinamide metabolism: 22, 31
- Alanine, aspartate and glutamate metabolism: 21, 33
- Phenylalanine, tyrosine and tryptophan biosynthesis: 21, 34
- Ubiquinone and other terpenoid-quinone biosynthesis: 21, 24
- Valine, leucine and isoleucine degradation: 20, 28
- Metabolism of xenobiotics by cytochrome P450: 20, 13
- Pentose phosphate pathway: 18, 22
- Pyruvate metabolism: 18, 27
- Valine, leucine and isoleucine biosynthesis: 17, 13
- Glyoxylate and dicarboxylate metabolism: 15, 34
- Histidine metabolism: 15, 21
- Fatty acid elongation: 15, 11
- One carbon pool by folate: 14, 15
- Folate biosynthesis: 14, 15
- Methane metabolism: 13, 17
- Vitamin B6 metabolism: 13, 7
- Terpenoid backbone biosynthesis: 13, 10
- Pantothenate and CoA biosynthesis: 13, 14
- Citrate cycle (TCA cycle): 12, 20
- Lipopolysaccharide biosynthesis: 12, 19
- Phenylalanine metabolism: 12, 26
- Fructose and mannose metabolism: 11, 13
- Glutathione metabolism: 11, 17
- Amino sugar and nucleotide sugar metabolism: 10, 8
- Fatty Acid Degradation: 10, 29
- beta-Alanine metabolism: 10, 18
- Aminobenzoate degradation: 10, 14
- Lysine biosynthesis: 10, 20
- Riboflavin metabolism: 10, 8
- Chlorocyclohexane and chlorobenzene degradation: 10, 4
- Thiamine metabolism: 9, 13
- Limonene and pinene degradation: 9, 11
- Benzoate degradation: 8, 14
- Chloroalkane and chloroalkene degradation: 8, 13
- Starch and sucrose metabolism: 8, 7
- Propanoate metabolism: 8, 8
- Peptidoglycan biosynthesis: 8, 13
- Steroid hormone biosynthesis: 7, 2
- Selenocompound metabolism: 7, 31
- Butanoate metabolism: 7, 7
- Carotenoid biosynthesis: 7, 4
- Glucosinolate biosynthesis: 7, 3
- Xylene degradation: 7, 2
- Fluorobenzoate degradation: 7, 3
- Pentose and glucuronate interconversions: 6, 8
- Tryptophan metabolism: 6, 10
- Naphthalene degradation: 6, 10
- Nitrogen metabolism: 5, 12
- Tyrosine metabolism: 5, 13
- Glycerolipid metabolism: 5, 8
- Sulfur metabolism: 5, 7
- Drug metabolism - cytochrome P450: 5, 14
- Streptomycin biosynthesis: 5, 5
- Toluene degradation: 5, 3
- Cyanoamino acid metabolism: 4, 4
- Ascorbate and aldarate metabolism: 4, 5
- D-Glutamine and D-glutamate metabolism: 4, 6
- Drug metabolism - other enzymes: 4, 4
- Monoterpenoid biosynthesis: 4, 1
- fatty acid beta-oxidation II (peroxisome): 3, 10
- Biosynthesis of siderophore group nonribosomal peptides: 3, 4
- Galactose metabolism: 3, 5
- Caprolactam degradation: 3, 5
- Biotin metabolism: 3, 2
- Steroid degradation: 3, 4
- C5-Branched dibasic acid metabolism: 3, 3
- Synthesis and degradation of ketone bodies: 3, 4
- Taurine and hypotaurine metabolism: 3, 5
- Lipoic acid metabolism: 3, 2
- Ether lipid metabolism: 3, 2
- Nitrotoluene degradation: 3, 2
- molybdenum cofactor biosynthesis: 2, 7
- D-Alanine metabolism: 2, 2
- Aminoacyl-tRNA biosynthesis: 2, 5
- Geraniol degradation: 2, 4
- Carbon fixation in photosynthetic organisms: 2, 5
- Arachidonic acid metabolism: 2, 2
- Primary bile acid biosynthesis: 2, 1
- Atrazine degradation: 2, 1
- Inositol phosphate metabolism: 2, 1
- capsaicin biosynthesis: 2, 0
- Sphingolipid metabolism: 1, 1
- Biosynthesis of unsaturated fatty acids: 1, 9
- cyanate degradation: 1, 5
- acetyl-CoA fermentation to butanoate II: 1, 1
- superpathway of seleno-compound metabolism: 1, 2
- pyruvate fermentation to acetate and lactate I: 1, 7
- superpathway of cytosolic glycolysis (plants), pyruvate dehydrogenase and TCA cycle: 1, 6
- citrate lyase activation: 1, 1
- Biosynthesis of vancomycin group antibiotics: 1, 1
- Clavulanic acid biosynthesis: 1, 1
- superpathway of (Kdo)2-lipid A biosynthesis: 1, 2
- Ethylbenzene degradation: 1, 1
- Styrene degradation: 1, 4
- unsaturated, even numbered fatty acid beta-oxidation: 1, 4
- Retinol metabolism: 1, 7
- beta-alanine biosynthesis II: 1, 1
- Carbon fixation pathways in prokaryotes: 1, 2
- Penicillin and cephalosporin biosynthesis: 1, 2
- Biosynthesis of ansamycins: 1, 4
- Dioxin degradation: 1, 1
- Polycyclic aromatic hydrocarbon degradation: 1, 1
- Biosynthesis of type II polyketide products: 1, 1
- Phenylpropanoid biosynthesis: 1, 1
- Phosphonate and phosphinate metabolism: 1, 1
- Lysine degradation: 1, 4
- N-Glycan biosynthesis: 1, 1
- Glycosphingolipid biosynthesis - ganglio series: 1, 1
- sulfide oxidation III (persulfide dioxygenase): 1, 1
- base-degraded thiamine salvage: 1, 2
- 4-hydroxyphenylacetate degradation: 1, 1
- glycerol degradation V: 1, 1
- Kdo transfer to lipid IVA III (Chlamydia): 1, 1
- Butirosin and neomycin biosynthesis: 1, 1
- nitrate reduction I (denitrification): 1, 0
- mevalonate pathway II (archaea): 1, 0
- L-leucine degradation I: 1, 0
- 9-decynoate biosynthesis: 1, 0
- L-lysine biosynthesis I: 1, 0
- iron reduction and absorption: 1, 0
- enterobacterial common antigen biosynthesis: 1, 0
- poly(ribitol phosphate) wall teichoic acid biosynthesis I (B. subtilis): 1, 0
- rubber biosynthesis: 1, 0
- nitrite-dependent anaerobic methane oxidation: 1, 0
- nitrogen fixation II (flavodoxin): 1, 0
- assimilatory sulfate reduction II: 1, 0

Biomass reaction Biomass Reaction: 0.4 Protein biosynthesis + 0.15 RNA transcription + 0.05 DNA replication + 0.05 Lipid + 0.2 Cell Wall polymer + 0.2 Cofactor Pool + 20 H2O + 20 ATP => Biomass + 20 ADP + 20 Phosphate